One subsystem of 1723384.0 (lanl/friendlyNets), a genome-scale metabolic model of Fenollaria timonensis: 3 reactions.
The model file names no subsystems; reactions are grouped by the subsystem or pathway that their identifiers have in BiGG, VMH, KEGG or MetaCyc, so a group may be only a fragment of its pathway.

1. rxn43975_c0, EC 2.7.1.185
   ATP + Mevalonic acid → (3R)-5-hydroxy-3-methyl-3-(phosphonatooxy)pentanoate + ADP + H+  (cytosol)

2. (R)-mevalonate 3-phosphate 5-hosphotransferase, EC 2.7.1.186
   ATP + (3R)-5-hydroxy-3-methyl-3-(phosphonatooxy)pentanoate → (3R)-3-methyl-3,5-bis(phosphonatooxy)pentanoate + ADP + H+  (cytosol)

3. rxn41263_c0, EC 4.1.1.110
   H+ + (3R)-3-methyl-3,5-bis(phosphonatooxy)pentanoate → Isopentenyl phosphate + Phosphate + CO2  (cytosol)

Subsystem: mevalonate pathway III (archaea)